Aromatic Compound degradation in an organism or community that the file does not name
Subsystem of bin_50_metaspades (gzampieri/coco_paper), a genome-scale metabolic model of an organism or community that the file does not name. It holds 9 reactions and 6 genes.
The model file names no subsystems; reactions are grouped by the subsystem or pathway that their identifiers have in BiGG, VMH, KEGG or MetaCyc, so a group may be only a fragment of its pathway.

reaction | equation | compartment | EC | gene rule | PMID
BSCT: Benzoylsuccinyl-CoA thiolase | CoA + 4 H+ + O-Succinylbenzoyl-CoA <=> Succinyl-CoA + Benzoyl-CoA | cytosol | - | bin_50_metaspades__5_55 | -
SUCBZT1: Succinyl:benzoate CoA transferase | 4 H+ + Succinyl-CoA + Benzoate <=> Succinate + Benzoyl-CoA | cytosol | - | - | -
SUCBZT2: Succinyl:4-hydroxybenzoate CoA transferase | 4-Hydroxybenzoate + Succinyl-CoA <=> Succinate + 4 hydroxybenoyl CoA | cytosol | - | - | -
4HBZR: 4-hydroxybenzoylCoA reducatse | 6 H+ + 4 hydroxybenoyl CoA + Ferredoxin (reduced form 4:2) => H2O + Benzoyl-CoA + Ferredoxin (oxidized form 4:2) | cytosol | - | bin_50_metaspades__2_29 and bin_50_metaspades__2_34 | -
BZALDH: Benzyl alcohol dehydrogenase | NAD+ + Benzyl alcohol <=> H+ + NADH + Benzaldehyde | cytosol | 1.1.1.90 | bin_50_metaspades__32_7 | -
BZDH: Benzaldehyde dehydrogenase | H2O + NAD+ + Benzaldehyde => 2 H+ + NADH + Benzoate | cytosol | 1.2.1.29 | - | -
PHENOLtex: Phenol transport via diffusion (extra-organism to periplasm) | Phenol [periplasm] <=> Phenol [extracellular space] | several | - | bin_50_metaspades__18_12 | -
PHEPS: Phenylphosphate synthase | ATP + H2O + Phenol => AMP + 2 H+ + Phosphate + Phenylphosphate | cytosol | 2.7.9.- | - | -
PHEPC: Phenylphosphate carboxylase | CO2 + H2O + Phenylphosphate <=> 4-Hydroxybenzoate + H+ + Phosphate | cytosol | 6.4.1.- | bin_50_metaspades__34_10 | -